Transport in Saccharomyces cerevisiae S288C (part 48 of 50)
Subsystem of modelSCE_COL (edkerk/pcSecYeastSpecies), a genome-scale metabolic model of Saccharomyces cerevisiae S288C. It holds 9744 reactions and 290 genes.
The model file names no subsystems; reactions are grouped by the subsystem or pathway that their identifiers have in BiGG, VMH, KEGG or MetaCyc, so a group may be only a fragment of its pathway.

reaction | equation | compartment | EC | gene rule | PMID
r_1146_2_fwd: episterol transport | episterol [extracellular] → episterol [cytoplasm] | several | - | AUS1 | -
r_1146_2_rvs: episterol transport | episterol [cytoplasm] → episterol [extracellular] | several | - | AUS1 | -
r_3549: episterol transport, cytoplasm-ER membrane | episterol [cytoplasm] ⇌ episterol [endoplasmic reticulum membrane] | several | - | - | -
r_3717: episterol transport, ER membrane-lipid particle | episterol [endoplasmic reticulum membrane] ⇌ episterol [lipid particle] | several | - | - | -
r_1149_fwd: ethanolamine transport | ethanolamine [extracellular] → ethanolamine [cytoplasm] | several | - | HNM1 | -
r_1149_rvs: ethanolamine transport | ethanolamine [cytoplasm] → ethanolamine [extracellular] | several | - | HNM1 | -
r_1161_1_fwd: fecosterol transport | fecosterol [extracellular] → fecosterol [cytoplasm] | several | - | PDR11 | -
r_1161_1_rvs: fecosterol transport | fecosterol [cytoplasm] → fecosterol [extracellular] | several | - | PDR11 | -
r_1161_2_fwd: fecosterol transport | fecosterol [extracellular] → fecosterol [cytoplasm] | several | - | AUS1 | -
r_1161_2_rvs: fecosterol transport | fecosterol [cytoplasm] → fecosterol [extracellular] | several | - | AUS1 | -
r_1162_1_rvs: fecosterol transport | fecosterol [cytoplasm] → fecosterol [cell envelope] | several | - | PDR11 | -
r_1162_1_fwd: fecosterol transport | fecosterol [cell envelope] → fecosterol [cytoplasm] | several | - | PDR11 | -
r_1162_2_rvs: fecosterol transport | fecosterol [cytoplasm] → fecosterol [cell envelope] | several | - | AUS1 | -
r_1162_2_fwd: fecosterol transport | fecosterol [cell envelope] → fecosterol [cytoplasm] | several | - | AUS1 | -
r_3550: fecosterol transport, cytoplasm-ER membrane | fecosterol [cytoplasm] ⇌ fecosterol [endoplasmic reticulum membrane] | several | - | - | -
r_3718: fecosterol transport, ER membrane-lipid particle | fecosterol [endoplasmic reticulum membrane] ⇌ fecosterol [lipid particle] | several | - | - | -
r_1165: GDP-mannose antiport | GDP-alpha-D-mannose [cytoplasm] + GMP [Golgi] → GMP [cytoplasm] + GDP-alpha-D-mannose [Golgi] | several | - | VRG4 | -
r_1803_rvs: GDP-alpha-D-mannose transport | GDP-alpha-D-mannose [Golgi] → GDP-alpha-D-mannose [cytoplasm] | several | - | VRG4 | -
r_1803_fwd: GDP-alpha-D-mannose transport | GDP-alpha-D-mannose [cytoplasm] → GDP-alpha-D-mannose [Golgi] | several | - | VRG4 | -
r_1169_fwd: glycero-3-phospho-1-inositol transport | 1-(sn-glycero-3-phospho)-1D-myo-inositol [extracellular] → 1-(sn-glycero-3-phospho)-1D-myo-inositol [cytoplasm] | several | - | GIT1 | -
r_1169_rvs: glycero-3-phospho-1-inositol transport | 1-(sn-glycero-3-phospho)-1D-myo-inositol [cytoplasm] → 1-(sn-glycero-3-phospho)-1D-myo-inositol [extracellular] | several | - | GIT1 | -
r_3607_rvs: 1-(sn-glycero-3-phospho)-1D-myo-inositol transport, cell envelope-cytoplasm | 1-(sn-glycero-3-phospho)-1D-myo-inositol [cytoplasm] → 1-(sn-glycero-3-phospho)-1D-myo-inositol [cell envelope] | several | - | GIT1 | -
r_3607_fwd: 1-(sn-glycero-3-phospho)-1D-myo-inositol transport, cell envelope-cytoplasm | 1-(sn-glycero-3-phospho)-1D-myo-inositol [cell envelope] → 1-(sn-glycero-3-phospho)-1D-myo-inositol [cytoplasm] | several | - | GIT1 | -
r_1173_1_fwd: glycine transport | H+ [extracellular] + L-glycine [extracellular] → H+ [cytoplasm] + L-glycine [cytoplasm] | several | - | AGP1 | -
r_1173_1_rvs: glycine transport | H+ [cytoplasm] + L-glycine [cytoplasm] → H+ [extracellular] + L-glycine [extracellular] | several | - | AGP1 | -
r_1173_2_fwd: glycine transport | H+ [extracellular] + L-glycine [extracellular] → H+ [cytoplasm] + L-glycine [cytoplasm] | several | - | GAP1 | -
r_1173_2_rvs: glycine transport | H+ [cytoplasm] + L-glycine [cytoplasm] → H+ [extracellular] + L-glycine [extracellular] | several | - | GAP1 | -
r_1173_3_fwd: glycine transport | H+ [extracellular] + L-glycine [extracellular] → H+ [cytoplasm] + L-glycine [cytoplasm] | several | - | TAT2 | -
r_1173_3_rvs: glycine transport | H+ [cytoplasm] + L-glycine [cytoplasm] → H+ [extracellular] + L-glycine [extracellular] | several | - | TAT2 | -
r_1173_4_fwd: glycine transport | H+ [extracellular] + L-glycine [extracellular] → H+ [cytoplasm] + L-glycine [cytoplasm] | several | - | PUT4 | -
r_1173_4_rvs: glycine transport | H+ [cytoplasm] + L-glycine [cytoplasm] → H+ [extracellular] + L-glycine [extracellular] | several | - | PUT4 | -
r_1173_5_fwd: glycine transport | H+ [extracellular] + L-glycine [extracellular] → H+ [cytoplasm] + L-glycine [cytoplasm] | several | - | DIP5 | -
r_1173_5_rvs: glycine transport | H+ [cytoplasm] + L-glycine [cytoplasm] → H+ [extracellular] + L-glycine [extracellular] | several | - | DIP5 | -
r_1811_fwd: glycine transport | L-glycine [cytoplasm] → L-glycine [mitochondrion] | several | - | YMC1 | -
r_1811_rvs: glycine transport | L-glycine [mitochondrion] → L-glycine [cytoplasm] | several | - | YMC1 | -
r_4483: Glycine transport (vacuole) | H+ [cytoplasm] + L-glycine [cytoplasm] ⇌ H+ [vacuole] + L-glycine [vacuole] | several | - | - | -
r_1176_1_fwd: guanine transport | H+ [extracellular] + guanine [extracellular] → H+ [cytoplasm] + guanine [cytoplasm] | several | - | FCY2 | -
r_1176_1_rvs: guanine transport | H+ [cytoplasm] + guanine [cytoplasm] → H+ [extracellular] + guanine [extracellular] | several | - | FCY2 | -
r_1176_2_fwd: guanine transport | H+ [extracellular] + guanine [extracellular] → H+ [cytoplasm] + guanine [cytoplasm] | several | - | FCY21 | -
r_1176_2_rvs: guanine transport | H+ [cytoplasm] + guanine [cytoplasm] → H+ [extracellular] + guanine [extracellular] | several | - | FCY21 | -
r_1176_3_fwd: guanine transport | H+ [extracellular] + guanine [extracellular] → H+ [cytoplasm] + guanine [cytoplasm] | several | - | FCY22 | -
r_1176_3_rvs: guanine transport | H+ [cytoplasm] + guanine [cytoplasm] → H+ [extracellular] + guanine [extracellular] | several | - | FCY22 | -
r_1176_4_fwd: guanine transport | H+ [extracellular] + guanine [extracellular] → H+ [cytoplasm] + guanine [cytoplasm] | several | - | TPN1 | -
r_1176_4_rvs: guanine transport | H+ [cytoplasm] + guanine [cytoplasm] → H+ [extracellular] + guanine [extracellular] | several | - | TPN1 | -
r_1819: guanine transport | guanine [cytoplasm] ⇌ guanine [mitochondrion] | several | - | - | -
r_1184_1_fwd: L-arganine transport | H+ [extracellular] + L-arginine [extracellular] → H+ [cytoplasm] + L-arginine [cytoplasm] | several | - | CAN1 | -
r_1184_1_rvs: L-arganine transport | H+ [cytoplasm] + L-arginine [cytoplasm] → H+ [extracellular] + L-arginine [extracellular] | several | - | CAN1 | -
r_1184_2_fwd: L-arganine transport | H+ [extracellular] + L-arginine [extracellular] → H+ [cytoplasm] + L-arginine [cytoplasm] | several | - | GAP1 | -
r_1184_2_rvs: L-arganine transport | H+ [cytoplasm] + L-arginine [cytoplasm] → H+ [extracellular] + L-arginine [extracellular] | several | - | GAP1 | -
r_1184_3_fwd: L-arganine transport | H+ [extracellular] + L-arginine [extracellular] → H+ [cytoplasm] + L-arginine [cytoplasm] | several | - | ALP1 | -
r_1184_3_rvs: L-arganine transport | H+ [cytoplasm] + L-arginine [cytoplasm] → H+ [extracellular] + L-arginine [extracellular] | several | - | ALP1 | -
r_1185_1: L-arganine transport | L-arginine [cytoplasm] + H+ [vacuole] → H+ [cytoplasm] + L-arginine [vacuole] | several | - | YPQ1 | -
r_4161_1_fwd: Probable vacuolar amino acid transporter YPQ3 (PQ-loop repeat-containing protein 3) (Protein RTC2) (Restriction of telomere capping protein 2) | L-arginine [vacuole] → L-arginine [cytoplasm] | several | - | RTC2 | -
r_1185_2: L-arganine transport | L-arginine [cytoplasm] + H+ [vacuole] → H+ [cytoplasm] + L-arginine [vacuole] | several | - | VBA2 | -
r_4161_2_fwd: Probable vacuolar amino acid transporter YPQ3 (PQ-loop repeat-containing protein 3) (Protein RTC2) (Restriction of telomere capping protein 2) | L-arginine [vacuole] → L-arginine [cytoplasm] | several | - | YPQ2 | -
r_1657: arginine transport | H+ [cytoplasm] + L-arginine [cytoplasm] → H+ [mitochondrion] + L-arginine [mitochondrion] | several | - | RTC2 | -
r_4161_1_rvs: Probable vacuolar amino acid transporter YPQ3 (PQ-loop repeat-containing protein 3) (Protein RTC2) (Restriction of telomere capping protein 2) | L-arginine [cytoplasm] → L-arginine [vacuole] | several | - | RTC2 | -
r_4161_2_rvs: Probable vacuolar amino acid transporter YPQ3 (PQ-loop repeat-containing protein 3) (Protein RTC2) (Restriction of telomere capping protein 2) | L-arginine [cytoplasm] → L-arginine [vacuole] | several | - | YPQ2 | -
r_1186_1_fwd: L-asparagine transport | H+ [extracellular] + L-asparagine [extracellular] → H+ [cytoplasm] + L-asparagine [cytoplasm] | several | - | AGP1 | -
r_1186_1_rvs: L-asparagine transport | H+ [cytoplasm] + L-asparagine [cytoplasm] → H+ [extracellular] + L-asparagine [extracellular] | several | - | AGP1 | -
r_1186_2_fwd: L-asparagine transport | H+ [extracellular] + L-asparagine [extracellular] → H+ [cytoplasm] + L-asparagine [cytoplasm] | several | - | GNP1 | -
r_1186_2_rvs: L-asparagine transport | H+ [cytoplasm] + L-asparagine [cytoplasm] → H+ [extracellular] + L-asparagine [extracellular] | several | - | GNP1 | -
r_1186_3_fwd: L-asparagine transport | H+ [extracellular] + L-asparagine [extracellular] → H+ [cytoplasm] + L-asparagine [cytoplasm] | several | - | GAP1 | -
r_1186_3_rvs: L-asparagine transport | H+ [cytoplasm] + L-asparagine [cytoplasm] → H+ [extracellular] + L-asparagine [extracellular] | several | - | GAP1 | -
r_1186_4_fwd: L-asparagine transport | H+ [extracellular] + L-asparagine [extracellular] → H+ [cytoplasm] + L-asparagine [cytoplasm] | several | - | DIP5 | -
r_1186_4_rvs: L-asparagine transport | H+ [cytoplasm] + L-asparagine [cytoplasm] → H+ [extracellular] + L-asparagine [extracellular] | several | - | DIP5 | -
r_1187: L-asparagine transport | L-asparagine [cytoplasm] + H+ [vacuole] → H+ [cytoplasm] + L-asparagine [vacuole] | several | - | AVT1 | -
r_1188_1: L-aspartate transport | H+ [vacuole] + L-asparagine [vacuole] → H+ [cytoplasm] + L-asparagine [cytoplasm] | several | - | AVT3 | -
r_1658: asparagine transport | L-asparagine [cytoplasm] → L-asparagine [mitochondrion] | several | - | GNP1 | -
r_1188_2: L-aspartate transport | H+ [vacuole] + L-asparagine [vacuole] → H+ [cytoplasm] + L-asparagine [cytoplasm] | several | - | AVT4 | -
r_1192_1_fwd: L-cystine transport | H+ [extracellular] + L-cysteine [extracellular] → H+ [cytoplasm] + L-cysteine [cytoplasm] | several | - | BAP2 | -
r_1192_1_rvs: L-cystine transport | H+ [cytoplasm] + L-cysteine [cytoplasm] → H+ [extracellular] + L-cysteine [extracellular] | several | - | BAP2 | -
r_1192_2_fwd: L-cystine transport | H+ [extracellular] + L-cysteine [extracellular] → H+ [cytoplasm] + L-cysteine [cytoplasm] | several | - | TAT1 | -
r_1192_2_rvs: L-cystine transport | H+ [cytoplasm] + L-cysteine [cytoplasm] → H+ [extracellular] + L-cysteine [extracellular] | several | - | TAT1 | -
r_1192_3_fwd: L-cystine transport | H+ [extracellular] + L-cysteine [extracellular] → H+ [cytoplasm] + L-cysteine [cytoplasm] | several | - | AGP1 | -
r_1192_3_rvs: L-cystine transport | H+ [cytoplasm] + L-cysteine [cytoplasm] → H+ [extracellular] + L-cysteine [extracellular] | several | - | AGP1 | -
r_1192_4_fwd: L-cystine transport | H+ [extracellular] + L-cysteine [extracellular] → H+ [cytoplasm] + L-cysteine [cytoplasm] | several | - | BAP3 | -
r_1192_4_rvs: L-cystine transport | H+ [cytoplasm] + L-cysteine [cytoplasm] → H+ [extracellular] + L-cysteine [extracellular] | several | - | BAP3 | -
r_1192_5_fwd: L-cystine transport | H+ [extracellular] + L-cysteine [extracellular] → H+ [cytoplasm] + L-cysteine [cytoplasm] | several | - | GNP1 | -
r_1192_5_rvs: L-cystine transport | H+ [cytoplasm] + L-cysteine [cytoplasm] → H+ [extracellular] + L-cysteine [extracellular] | several | - | GNP1 | -
r_1192_6_fwd: L-cystine transport | H+ [extracellular] + L-cysteine [extracellular] → H+ [cytoplasm] + L-cysteine [cytoplasm] | several | - | GAP1 | -
r_1192_6_rvs: L-cystine transport | H+ [cytoplasm] + L-cysteine [cytoplasm] → H+ [extracellular] + L-cysteine [extracellular] | several | - | GAP1 | -
r_1192_7_fwd: L-cystine transport | H+ [extracellular] + L-cysteine [extracellular] → H+ [cytoplasm] + L-cysteine [cytoplasm] | several | - | TAT2 | -
r_1192_7_rvs: L-cystine transport | H+ [cytoplasm] + L-cysteine [cytoplasm] → H+ [extracellular] + L-cysteine [extracellular] | several | - | TAT2 | -
r_4664: L-cysteine transporting into mitochondrion | L-cysteine [cytoplasm] → L-cysteine [mitochondrion] | several | - | - | -
r_1197: L-glutamine transport | L-glutamine [cytoplasm] + H+ [vacuole] → H+ [cytoplasm] + L-glutamine [vacuole] | several | - | AVT1 | -
r_1198_1: L-glutamine transport | H+ [vacuole] + L-glutamine [vacuole] → H+ [cytoplasm] + L-glutamine [cytoplasm] | several | - | AVT3 | -
r_1199_1_rvs: L-glutamine transport | H+ [cytoplasm] + L-glutamine [cytoplasm] → H+ [extracellular] + L-glutamine [extracellular] | several | - | AGP1 | -
r_1199_1_fwd: L-glutamine transport | H+ [extracellular] + L-glutamine [extracellular] → H+ [cytoplasm] + L-glutamine [cytoplasm] | several | - | AGP1 | -
r_1199_2_rvs: L-glutamine transport | H+ [cytoplasm] + L-glutamine [cytoplasm] → H+ [extracellular] + L-glutamine [extracellular] | several | - | GNP1 | -
r_1199_2_fwd: L-glutamine transport | H+ [extracellular] + L-glutamine [extracellular] → H+ [cytoplasm] + L-glutamine [cytoplasm] | several | - | GNP1 | -
r_1199_3_rvs: L-glutamine transport | H+ [cytoplasm] + L-glutamine [cytoplasm] → H+ [extracellular] + L-glutamine [extracellular] | several | - | GAP1 | -
r_1199_3_fwd: L-glutamine transport | H+ [extracellular] + L-glutamine [extracellular] → H+ [cytoplasm] + L-glutamine [cytoplasm] | several | - | GAP1 | -
r_1199_4_rvs: L-glutamine transport | H+ [cytoplasm] + L-glutamine [cytoplasm] → H+ [extracellular] + L-glutamine [extracellular] | several | - | DIP5 | -
r_1199_4_fwd: L-glutamine transport | H+ [extracellular] + L-glutamine [extracellular] → H+ [cytoplasm] + L-glutamine [cytoplasm] | several | - | DIP5 | -
r_1892: L-glutamine transport | L-glutamine [cytoplasm] ⇌ L-glutamine [nucleus] | several | - | - | -
r_4615: L-glutamine transport | L-glutamine [cytoplasm] ⇌ L-glutamine [mitochondrion] | several | - | - | -
r_1198_2: L-glutamine transport | H+ [vacuole] + L-glutamine [vacuole] → H+ [cytoplasm] + L-glutamine [cytoplasm] | several | - | AVT4 | -
r_1200_1: L-histidine transport, vacuolar | L-histidine [cytoplasm] + H+ [vacuole] → H+ [cytoplasm] + L-histidine [vacuole] | several | - | YPQ1 | -
r_4162_1_fwd: Probable vacuolar amino acid transporter YPQ3 (PQ-loop repeat-containing protein 3) (Protein RTC2) (Restriction of telomere capping protein 2) | L-histidine [vacuole] → L-histidine [cytoplasm] | several | - | RTC2 | -
r_1200_2: L-histidine transport, vacuolar | L-histidine [cytoplasm] + H+ [vacuole] → H+ [cytoplasm] + L-histidine [vacuole] | several | - | VBA2 | -
r_4162_2_fwd: Probable vacuolar amino acid transporter YPQ3 (PQ-loop repeat-containing protein 3) (Protein RTC2) (Restriction of telomere capping protein 2) | L-histidine [vacuole] → L-histidine [cytoplasm] | several | - | YPQ2 | -
r_1200_3: L-histidine transport, vacuolar | L-histidine [cytoplasm] + H+ [vacuole] → H+ [cytoplasm] + L-histidine [vacuole] | several | - | VBA3 | -
r_1200_4: L-histidine transport, vacuolar | L-histidine [cytoplasm] + H+ [vacuole] → H+ [cytoplasm] + L-histidine [vacuole] | several | - | VBA1 | -
r_1201_1_rvs: L-histidine transport | H+ [cytoplasm] + L-histidine [cytoplasm] → H+ [extracellular] + L-histidine [extracellular] | several | - | TAT1 | -
r_1201_1_fwd: L-histidine transport | H+ [extracellular] + L-histidine [extracellular] → H+ [cytoplasm] + L-histidine [cytoplasm] | several | - | TAT1 | -
r_1201_2_rvs: L-histidine transport | H+ [cytoplasm] + L-histidine [cytoplasm] → H+ [extracellular] + L-histidine [extracellular] | several | - | HIP1 | -
r_1201_2_fwd: L-histidine transport | H+ [extracellular] + L-histidine [extracellular] → H+ [cytoplasm] + L-histidine [cytoplasm] | several | - | HIP1 | -
r_1201_3_rvs: L-histidine transport | H+ [cytoplasm] + L-histidine [cytoplasm] → H+ [extracellular] + L-histidine [extracellular] | several | - | GAP1 | -
r_1201_3_fwd: L-histidine transport | H+ [extracellular] + L-histidine [extracellular] → H+ [cytoplasm] + L-histidine [cytoplasm] | several | - | GAP1 | -
r_1837: L-histidine transport, mitochondrial | L-histidine [cytoplasm] → L-histidine [mitochondrion] | several | - | RTC2 | -
r_4162_1_rvs: Probable vacuolar amino acid transporter YPQ3 (PQ-loop repeat-containing protein 3) (Protein RTC2) (Restriction of telomere capping protein 2) | L-histidine [cytoplasm] → L-histidine [vacuole] | several | - | RTC2 | -
r_4162_2_rvs: Probable vacuolar amino acid transporter YPQ3 (PQ-loop repeat-containing protein 3) (Protein RTC2) (Restriction of telomere capping protein 2) | L-histidine [cytoplasm] → L-histidine [vacuole] | several | - | YPQ2 | -
r_1208_fwd: L-leucine transport, vacuoluar | L-leucine [vacuole] → L-leucine [cytoplasm] | several | - | ATG22 | -
r_1208_rvs: L-leucine transport, vacuoluar | L-leucine [cytoplasm] → L-leucine [vacuole] | several | - | ATG22 | -
r_1210_1: L-leucine transport, vacuoluar | H+ [vacuole] + L-leucine [vacuole] → H+ [cytoplasm] + L-leucine [cytoplasm] | several | - | AVT3 | -
r_1209: L-leucine transport, vacuoluar | L-leucine [cytoplasm] + H+ [vacuole] → H+ [cytoplasm] + L-leucine [vacuole] | several | - | AVT1 | -
r_1210_2: L-leucine transport, vacuoluar | H+ [vacuole] + L-leucine [vacuole] → H+ [cytoplasm] + L-leucine [cytoplasm] | several | - | AVT4 | -
r_1211_1_rvs: L-leucine transport | H+ [cytoplasm] + L-leucine [cytoplasm] → H+ [extracellular] + L-leucine [extracellular] | several | - | BAP2 | -
r_1211_1_fwd: L-leucine transport | H+ [extracellular] + L-leucine [extracellular] → H+ [cytoplasm] + L-leucine [cytoplasm] | several | - | BAP2 | -
r_1211_2_rvs: L-leucine transport | H+ [cytoplasm] + L-leucine [cytoplasm] → H+ [extracellular] + L-leucine [extracellular] | several | - | TAT1 | -
r_1211_2_fwd: L-leucine transport | H+ [extracellular] + L-leucine [extracellular] → H+ [cytoplasm] + L-leucine [cytoplasm] | several | - | TAT1 | -
r_1211_3_rvs: L-leucine transport | H+ [cytoplasm] + L-leucine [cytoplasm] → H+ [extracellular] + L-leucine [extracellular] | several | - | AGP1 | -
r_1211_3_fwd: L-leucine transport | H+ [extracellular] + L-leucine [extracellular] → H+ [cytoplasm] + L-leucine [cytoplasm] | several | - | AGP1 | -
r_1211_4_rvs: L-leucine transport | H+ [cytoplasm] + L-leucine [cytoplasm] → H+ [extracellular] + L-leucine [extracellular] | several | - | BAP3 | -
r_1211_4_fwd: L-leucine transport | H+ [extracellular] + L-leucine [extracellular] → H+ [cytoplasm] + L-leucine [cytoplasm] | several | - | BAP3 | -
r_1211_5_rvs: L-leucine transport | H+ [cytoplasm] + L-leucine [cytoplasm] → H+ [extracellular] + L-leucine [extracellular] | several | - | GNP1 | -
r_1211_5_fwd: L-leucine transport | H+ [extracellular] + L-leucine [extracellular] → H+ [cytoplasm] + L-leucine [cytoplasm] | several | - | GNP1 | -
r_1211_6_rvs: L-leucine transport | H+ [cytoplasm] + L-leucine [cytoplasm] → H+ [extracellular] + L-leucine [extracellular] | several | - | GAP1 | -
r_1211_6_fwd: L-leucine transport | H+ [extracellular] + L-leucine [extracellular] → H+ [cytoplasm] + L-leucine [cytoplasm] | several | - | GAP1 | -
r_1212_1: L-lysine transport | L-lysine [cytoplasm] + H+ [vacuole] → H+ [cytoplasm] + L-lysine [vacuole] | several | - | YPQ1 | -
r_4163_1_fwd: Probable vacuolar amino acid transporter YPQ3 (PQ-loop repeat-containing protein 3) (Protein RTC2) (Restriction of telomere capping protein 2) | L-lysine [vacuole] → L-lysine [cytoplasm] | several | - | RTC2 | -
r_1212_2: L-lysine transport | L-lysine [cytoplasm] + H+ [vacuole] → H+ [cytoplasm] + L-lysine [vacuole] | several | - | VBA2 | -
r_4163_2_fwd: Probable vacuolar amino acid transporter YPQ3 (PQ-loop repeat-containing protein 3) (Protein RTC2) (Restriction of telomere capping protein 2) | L-lysine [vacuole] → L-lysine [cytoplasm] | several | - | YPQ2 | -
r_1212_3: L-lysine transport | L-lysine [cytoplasm] + H+ [vacuole] → H+ [cytoplasm] + L-lysine [vacuole] | several | - | VBA3 | -
r_1212_4: L-lysine transport | L-lysine [cytoplasm] + H+ [vacuole] → H+ [cytoplasm] + L-lysine [vacuole] | several | - | VBA1 | -
r_1213_1_rvs: L-lysine transport | H+ [cytoplasm] + L-lysine [cytoplasm] → H+ [extracellular] + L-lysine [extracellular] | several | - | GAP1 | -
r_1213_1_fwd: L-lysine transport | H+ [extracellular] + L-lysine [extracellular] → H+ [cytoplasm] + L-lysine [cytoplasm] | several | - | GAP1 | -
r_1213_2_rvs: L-lysine transport | H+ [cytoplasm] + L-lysine [cytoplasm] → H+ [extracellular] + L-lysine [extracellular] | several | - | LYP1 | -
r_1213_2_fwd: L-lysine transport | H+ [extracellular] + L-lysine [extracellular] → H+ [cytoplasm] + L-lysine [cytoplasm] | several | - | LYP1 | -
r_1919: lysine transport | L-lysine [cytoplasm] → L-lysine [mitochondrion] | several | - | RTC2 | -
r_4163_1_rvs: Probable vacuolar amino acid transporter YPQ3 (PQ-loop repeat-containing protein 3) (Protein RTC2) (Restriction of telomere capping protein 2) | L-lysine [cytoplasm] → L-lysine [vacuole] | several | - | RTC2 | -
r_4163_2_rvs: Probable vacuolar amino acid transporter YPQ3 (PQ-loop repeat-containing protein 3) (Protein RTC2) (Restriction of telomere capping protein 2) | L-lysine [cytoplasm] → L-lysine [vacuole] | several | - | YPQ2 | -
r_1214_1_fwd: L-methionine transport | H+ [extracellular] + L-methionine [extracellular] → H+ [cytoplasm] + L-methionine [cytoplasm] | several | - | BAP2 | -
r_1214_1_rvs: L-methionine transport | H+ [cytoplasm] + L-methionine [cytoplasm] → H+ [extracellular] + L-methionine [extracellular] | several | - | BAP2 | -
r_1214_2_fwd: L-methionine transport | H+ [extracellular] + L-methionine [extracellular] → H+ [cytoplasm] + L-methionine [cytoplasm] | several | - | AGP1 | -
r_1214_2_rvs: L-methionine transport | H+ [cytoplasm] + L-methionine [cytoplasm] → H+ [extracellular] + L-methionine [extracellular] | several | - | AGP1 | -
r_1214_3_fwd: L-methionine transport | H+ [extracellular] + L-methionine [extracellular] → H+ [cytoplasm] + L-methionine [cytoplasm] | several | - | BAP3 | -
r_1214_3_rvs: L-methionine transport | H+ [cytoplasm] + L-methionine [cytoplasm] → H+ [extracellular] + L-methionine [extracellular] | several | - | BAP3 | -
r_1214_4_fwd: L-methionine transport | H+ [extracellular] + L-methionine [extracellular] → H+ [cytoplasm] + L-methionine [cytoplasm] | several | - | GNP1 | -
r_1214_4_rvs: L-methionine transport | H+ [cytoplasm] + L-methionine [cytoplasm] → H+ [extracellular] + L-methionine [extracellular] | several | - | GNP1 | -
r_1214_5_fwd: L-methionine transport | H+ [extracellular] + L-methionine [extracellular] → H+ [cytoplasm] + L-methionine [cytoplasm] | several | - | MUP1 | -
r_1214_5_rvs: L-methionine transport | H+ [cytoplasm] + L-methionine [cytoplasm] → H+ [extracellular] + L-methionine [extracellular] | several | - | MUP1 | -
r_1214_6_fwd: L-methionine transport | H+ [extracellular] + L-methionine [extracellular] → H+ [cytoplasm] + L-methionine [cytoplasm] | several | - | MUP3 | -
r_1214_6_rvs: L-methionine transport | H+ [cytoplasm] + L-methionine [cytoplasm] → H+ [extracellular] + L-methionine [extracellular] | several | - | MUP3 | -
r_1214_7_fwd: L-methionine transport | H+ [extracellular] + L-methionine [extracellular] → H+ [cytoplasm] + L-methionine [cytoplasm] | several | - | GAP1 | -
r_1214_7_rvs: L-methionine transport | H+ [cytoplasm] + L-methionine [cytoplasm] → H+ [extracellular] + L-methionine [extracellular] | several | - | GAP1 | -
r_4440: L-methionine transport, vacuoluar | L-methionine [cytoplasm] ⇌ L-methionine [vacuole] | several | - | - | -
r_4665: L-methionine transporting into mitochondrion | L-methionine [cytoplasm] → L-methionine [mitochondrion] | several | - | - | -
r_1935: methionine transport | L-methionine [mitochondrion] → L-methionine [cytoplasm] | several | - | GNP1 | -
r_1215_1_fwd: L-phenylalanine transport | H+ [extracellular] + L-phenylalanine [extracellular] → H+ [cytoplasm] + L-phenylalanine [cytoplasm] | several | - | BAP2 | -
r_1215_1_rvs: L-phenylalanine transport | H+ [cytoplasm] + L-phenylalanine [cytoplasm] → H+ [extracellular] + L-phenylalanine [extracellular] | several | - | BAP2 | -
r_1215_2_fwd: L-phenylalanine transport | H+ [extracellular] + L-phenylalanine [extracellular] → H+ [cytoplasm] + L-phenylalanine [cytoplasm] | several | - | AGP1 | -
r_1215_2_rvs: L-phenylalanine transport | H+ [cytoplasm] + L-phenylalanine [cytoplasm] → H+ [extracellular] + L-phenylalanine [extracellular] | several | - | AGP1 | -
r_1215_3_fwd: L-phenylalanine transport | H+ [extracellular] + L-phenylalanine [extracellular] → H+ [cytoplasm] + L-phenylalanine [cytoplasm] | several | - | BAP3 | -
r_1215_3_rvs: L-phenylalanine transport | H+ [cytoplasm] + L-phenylalanine [cytoplasm] → H+ [extracellular] + L-phenylalanine [extracellular] | several | - | BAP3 | -
r_1215_4_fwd: L-phenylalanine transport | H+ [extracellular] + L-phenylalanine [extracellular] → H+ [cytoplasm] + L-phenylalanine [cytoplasm] | several | - | GAP1 | -
r_1215_4_rvs: L-phenylalanine transport | H+ [cytoplasm] + L-phenylalanine [cytoplasm] → H+ [extracellular] + L-phenylalanine [extracellular] | several | - | GAP1 | -
r_1215_5_fwd: L-phenylalanine transport | H+ [extracellular] + L-phenylalanine [extracellular] → H+ [cytoplasm] + L-phenylalanine [cytoplasm] | several | - | TAT2 | -
r_1215_5_rvs: L-phenylalanine transport | H+ [cytoplasm] + L-phenylalanine [cytoplasm] → H+ [extracellular] + L-phenylalanine [extracellular] | several | - | TAT2 | -
r_2004: phenylalanine transport | L-phenylalanine [cytoplasm] → L-phenylalanine [mitochondrion] | several | - | - | -
r_1216_1_fwd: L-proline transport | H+ [extracellular] + L-proline [extracellular] → H+ [cytoplasm] + L-proline [cytoplasm] | several | - | GAP1 | -
r_1216_1_rvs: L-proline transport | H+ [cytoplasm] + L-proline [cytoplasm] → H+ [extracellular] + L-proline [extracellular] | several | - | GAP1 | -
r_1216_2_fwd: L-proline transport | H+ [extracellular] + L-proline [extracellular] → H+ [cytoplasm] + L-proline [cytoplasm] | several | - | PUT4 | -
r_1216_2_rvs: L-proline transport | H+ [cytoplasm] + L-proline [cytoplasm] → H+ [extracellular] + L-proline [extracellular] | several | - | PUT4 | -
r_1905: L-proline transport | L-proline [cytoplasm] ⇌ L-proline [mitochondrion] | several | - | - | -
r_1217_1_fwd: L-serine transport | H+ [extracellular] + L-serine [extracellular] → H+ [cytoplasm] + L-serine [cytoplasm] | several | - | AGP1 | -
r_1217_1_rvs: L-serine transport | H+ [cytoplasm] + L-serine [cytoplasm] → H+ [extracellular] + L-serine [extracellular] | several | - | AGP1 | -
r_1217_2_fwd: L-serine transport | H+ [extracellular] + L-serine [extracellular] → H+ [cytoplasm] + L-serine [cytoplasm] | several | - | GNP1 | -
r_1217_2_rvs: L-serine transport | H+ [cytoplasm] + L-serine [cytoplasm] → H+ [extracellular] + L-serine [extracellular] | several | - | GNP1 | -
r_1217_3_fwd: L-serine transport | H+ [extracellular] + L-serine [extracellular] → H+ [cytoplasm] + L-serine [cytoplasm] | several | - | AGP3 | -
r_1217_3_rvs: L-serine transport | H+ [cytoplasm] + L-serine [cytoplasm] → H+ [extracellular] + L-serine [extracellular] | several | - | AGP3 | -
r_1217_4_fwd: L-serine transport | H+ [extracellular] + L-serine [extracellular] → H+ [cytoplasm] + L-serine [cytoplasm] | several | - | GAP1 | -
r_1217_4_rvs: L-serine transport | H+ [cytoplasm] + L-serine [cytoplasm] → H+ [extracellular] + L-serine [extracellular] | several | - | GAP1 | -
r_1217_5_fwd: L-serine transport | H+ [extracellular] + L-serine [extracellular] → H+ [cytoplasm] + L-serine [cytoplasm] | several | - | DIP5 | -
r_1217_5_rvs: L-serine transport | H+ [cytoplasm] + L-serine [cytoplasm] → H+ [extracellular] + L-serine [extracellular] | several | - | DIP5 | -
r_1217_6_fwd: L-serine transport | H+ [extracellular] + L-serine [extracellular] → H+ [cytoplasm] + L-serine [cytoplasm] | several | - | TMS1 | -
r_1217_6_rvs: L-serine transport | H+ [cytoplasm] + L-serine [cytoplasm] → H+ [extracellular] + L-serine [extracellular] | several | - | TMS1 | -
r_1907_fwd: L-serine transport | L-serine [cytoplasm] → L-serine [endoplasmic reticulum] | several | - | GAP1 | -
r_1907_rvs: L-serine transport | L-serine [endoplasmic reticulum] → L-serine [cytoplasm] | several | - | GAP1 | -
r_2045_fwd: serine transport | L-serine [cytoplasm] → L-serine [mitochondrion] | several | - | GNP1 | -
r_2045_rvs: serine transport | L-serine [mitochondrion] → L-serine [cytoplasm] | several | - | GNP1 | - Closed in the default model.
r_3545_fwd: L-serine transport, cytoplasm-ER membrane | L-serine [cytoplasm] → L-serine [endoplasmic reticulum membrane] | several | - | GAP1 | -
r_3545_rvs: L-serine transport, cytoplasm-ER membrane | L-serine [endoplasmic reticulum membrane] → L-serine [cytoplasm] | several | - | GAP1 | -
r_1218_1_fwd: L-threonine transport | H+ [extracellular] + L-threonine [extracellular] → H+ [cytoplasm] + L-threonine [cytoplasm] | several | - | TAT1 | -
r_1218_1_rvs: L-threonine transport | H+ [cytoplasm] + L-threonine [cytoplasm] → H+ [extracellular] + L-threonine [extracellular] | several | - | TAT1 | -
r_1218_2_fwd: L-threonine transport | H+ [extracellular] + L-threonine [extracellular] → H+ [cytoplasm] + L-threonine [cytoplasm] | several | - | AGP1 | -
r_1218_2_rvs: L-threonine transport | H+ [cytoplasm] + L-threonine [cytoplasm] → H+ [extracellular] + L-threonine [extracellular] | several | - | AGP1 | -
r_1218_3_fwd: L-threonine transport | H+ [extracellular] + L-threonine [extracellular] → H+ [cytoplasm] + L-threonine [cytoplasm] | several | - | BAP3 | -
r_1218_3_rvs: L-threonine transport | H+ [cytoplasm] + L-threonine [cytoplasm] → H+ [extracellular] + L-threonine [extracellular] | several | - | BAP3 | -
r_1218_4_fwd: L-threonine transport | H+ [extracellular] + L-threonine [extracellular] → H+ [cytoplasm] + L-threonine [cytoplasm] | several | - | GNP1 | -
r_1218_4_rvs: L-threonine transport | H+ [cytoplasm] + L-threonine [cytoplasm] → H+ [extracellular] + L-threonine [extracellular] | several | - | GNP1 | -
r_1218_5_fwd: L-threonine transport | H+ [extracellular] + L-threonine [extracellular] → H+ [cytoplasm] + L-threonine [cytoplasm] | several | - | GAP1 | -
r_1218_5_rvs: L-threonine transport | H+ [cytoplasm] + L-threonine [cytoplasm] → H+ [extracellular] + L-threonine [extracellular] | several | - | GAP1 | -
r_2072: threonine transport | L-threonine [cytoplasm] → L-threonine [mitochondrion] | several | - | GNP1 | -
r_4441: L-threonine transport, vacuoluar | L-threonine [cytoplasm] ⇌ L-threonine [vacuole] | several | - | - | -
r_1219_1_fwd: L-tryptophan transport | H+ [extracellular] + L-tryptophan [extracellular] → H+ [cytoplasm] + L-tryptophan [cytoplasm] | several | - | BAP2 | -
r_1219_1_rvs: L-tryptophan transport | H+ [cytoplasm] + L-tryptophan [cytoplasm] → H+ [extracellular] + L-tryptophan [extracellular] | several | - | BAP2 | -
r_1219_2_fwd: L-tryptophan transport | H+ [extracellular] + L-tryptophan [extracellular] → H+ [cytoplasm] + L-tryptophan [cytoplasm] | several | - | TAT1 | -
r_1219_2_rvs: L-tryptophan transport | H+ [cytoplasm] + L-tryptophan [cytoplasm] → H+ [extracellular] + L-tryptophan [extracellular] | several | - | TAT1 | -
r_1219_3_fwd: L-tryptophan transport | H+ [extracellular] + L-tryptophan [extracellular] → H+ [cytoplasm] + L-tryptophan [cytoplasm] | several | - | BAP3 | -
r_1219_3_rvs: L-tryptophan transport | H+ [cytoplasm] + L-tryptophan [cytoplasm] → H+ [extracellular] + L-tryptophan [extracellular] | several | - | BAP3 | -
r_1219_4_fwd: L-tryptophan transport | H+ [extracellular] + L-tryptophan [extracellular] → H+ [cytoplasm] + L-tryptophan [cytoplasm] | several | - | GAP1 | -
r_1219_4_rvs: L-tryptophan transport | H+ [cytoplasm] + L-tryptophan [cytoplasm] → H+ [extracellular] + L-tryptophan [extracellular] | several | - | GAP1 | -
r_1219_5_fwd: L-tryptophan transport | H+ [extracellular] + L-tryptophan [extracellular] → H+ [cytoplasm] + L-tryptophan [cytoplasm] | several | - | TAT2 | -
r_1219_5_rvs: L-tryptophan transport | H+ [cytoplasm] + L-tryptophan [cytoplasm] → H+ [extracellular] + L-tryptophan [extracellular] | several | - | TAT2 | -
r_2082: tryptophan transport | L-tryptophan [cytoplasm] → L-tryptophan [mitochondrion] | several | - | - | -
r_1220_fwd: L-tyrosine transport | L-tyrosine [vacuole] → L-tyrosine [cytoplasm] | several | - | ATG22 | -
r_1220_rvs: L-tyrosine transport | L-tyrosine [cytoplasm] → L-tyrosine [vacuole] | several | - | ATG22 | -
r_1222_1: L-tyrosine transport | H+ [vacuole] + L-tyrosine [vacuole] → H+ [cytoplasm] + L-tyrosine [cytoplasm] | several | - | AVT3 | -
r_1221_1: L-tyrosine transport | L-tyrosine [cytoplasm] + H+ [vacuole] → H+ [cytoplasm] + L-tyrosine [vacuole] | several | - | VBA2 | -
r_1222_2: L-tyrosine transport | H+ [vacuole] + L-tyrosine [vacuole] → H+ [cytoplasm] + L-tyrosine [cytoplasm] | several | - | AVT4 | -
r_1221_2: L-tyrosine transport | L-tyrosine [cytoplasm] + H+ [vacuole] → H+ [cytoplasm] + L-tyrosine [vacuole] | several | - | AVT1 | -
r_1223_1_rvs: L-tyrosine transport | H+ [cytoplasm] + L-tyrosine [cytoplasm] → H+ [extracellular] + L-tyrosine [extracellular] | several | - | BAP2 | -
r_1223_1_fwd: L-tyrosine transport | H+ [extracellular] + L-tyrosine [extracellular] → H+ [cytoplasm] + L-tyrosine [cytoplasm] | several | - | BAP2 | -
r_1223_2_rvs: L-tyrosine transport | H+ [cytoplasm] + L-tyrosine [cytoplasm] → H+ [extracellular] + L-tyrosine [extracellular] | several | - | TAT1 | -
r_1223_2_fwd: L-tyrosine transport | H+ [extracellular] + L-tyrosine [extracellular] → H+ [cytoplasm] + L-tyrosine [cytoplasm] | several | - | TAT1 | -
r_1223_3_rvs: L-tyrosine transport | H+ [cytoplasm] + L-tyrosine [cytoplasm] → H+ [extracellular] + L-tyrosine [extracellular] | several | - | AGP1 | -
r_1223_3_fwd: L-tyrosine transport | H+ [extracellular] + L-tyrosine [extracellular] → H+ [cytoplasm] + L-tyrosine [cytoplasm] | several | - | AGP1 | -
r_1223_4_rvs: L-tyrosine transport | H+ [cytoplasm] + L-tyrosine [cytoplasm] → H+ [extracellular] + L-tyrosine [extracellular] | several | - | BAP3 | -
r_1223_4_fwd: L-tyrosine transport | H+ [extracellular] + L-tyrosine [extracellular] → H+ [cytoplasm] + L-tyrosine [cytoplasm] | several | - | BAP3 | -
r_1223_5_rvs: L-tyrosine transport | H+ [cytoplasm] + L-tyrosine [cytoplasm] → H+ [extracellular] + L-tyrosine [extracellular] | several | - | GAP1 | -
r_1223_5_fwd: L-tyrosine transport | H+ [extracellular] + L-tyrosine [extracellular] → H+ [cytoplasm] + L-tyrosine [cytoplasm] | several | - | GAP1 | -
r_1223_6_rvs: L-tyrosine transport | H+ [cytoplasm] + L-tyrosine [cytoplasm] → H+ [extracellular] + L-tyrosine [extracellular] | several | - | TAT2 | -
r_1223_6_fwd: L-tyrosine transport | H+ [extracellular] + L-tyrosine [extracellular] → H+ [cytoplasm] + L-tyrosine [cytoplasm] | several | - | TAT2 | -
r_2086: tyrosine transport | L-tyrosine [cytoplasm] → L-tyrosine [mitochondrion] | several | - | - | -
r_2087: tyrosine transport | L-tyrosine [cytoplasm] ⇌ L-tyrosine [peroxisome] | several | - | - | -
r_1224_1_fwd: L-valine transport | H+ [extracellular] + L-valine [extracellular] → H+ [cytoplasm] + L-valine [cytoplasm] | several | - | BAP2 | -
r_1224_1_rvs: L-valine transport | H+ [cytoplasm] + L-valine [cytoplasm] → H+ [extracellular] + L-valine [extracellular] | several | - | BAP2 | -
r_1224_2_fwd: L-valine transport | H+ [extracellular] + L-valine [extracellular] → H+ [cytoplasm] + L-valine [cytoplasm] | several | - | TAT1 | -
r_1224_2_rvs: L-valine transport | H+ [cytoplasm] + L-valine [cytoplasm] → H+ [extracellular] + L-valine [extracellular] | several | - | TAT1 | -
r_1224_3_fwd: L-valine transport | H+ [extracellular] + L-valine [extracellular] → H+ [cytoplasm] + L-valine [cytoplasm] | several | - | AGP1 | -
r_1224_3_rvs: L-valine transport | H+ [cytoplasm] + L-valine [cytoplasm] → H+ [extracellular] + L-valine [extracellular] | several | - | AGP1 | -
r_1224_4_fwd: L-valine transport | H+ [extracellular] + L-valine [extracellular] → H+ [cytoplasm] + L-valine [cytoplasm] | several | - | BAP3 | -
r_1224_4_rvs: L-valine transport | H+ [cytoplasm] + L-valine [cytoplasm] → H+ [extracellular] + L-valine [extracellular] | several | - | BAP3 | -
r_1224_5_fwd: L-valine transport | H+ [extracellular] + L-valine [extracellular] → H+ [cytoplasm] + L-valine [cytoplasm] | several | - | GAP1 | -
r_1224_5_rvs: L-valine transport | H+ [cytoplasm] + L-valine [cytoplasm] → H+ [extracellular] + L-valine [extracellular] | several | - | GAP1 | -
r_2093: valine transport | L-valine [cytoplasm] ⇌ L-valine [mitochondrion] | several | - | - | -
r_1225_1_fwd: lanosterol transport | lanosterol [extracellular] → lanosterol [cytoplasm] | several | - | PDR11 | -
r_1225_1_rvs: lanosterol transport | lanosterol [cytoplasm] → lanosterol [extracellular] | several | - | PDR11 | -
r_1225_2_fwd: lanosterol transport | lanosterol [extracellular] → lanosterol [cytoplasm] | several | - | AUS1 | -